One subsystem of AA5 (Toepfer-Lab/C7-maize-syncom), a genome-scale metabolic model of an organism or community that the file does not name: 117 reactions and 54 genes.
The model file names no subsystems; reactions are grouped by the subsystem or pathway that their identifiers have in BiGG, VMH, KEGG or MetaCyc, so a group may be only a fragment of its pathway.

reaction | equation | compartment | EC | gene rule | PMID
2 Phosphoglycolate transport inout via proton symport | 2-Phosphoglycolate [extracellular space] + H+ [extracellular space] <-> 2-Phosphoglycolate [cytosol] + H+ [cytosol] | several | - | - | -
Trans-4-Hydroxy-L-proline transport (transport mechanism unknown - evidence from biolog data) | Trans 4 Hydroxy L proline [extracellular space] <-> Trans 4 Hydroxy L proline [cytosol] | several | - | - | -
5-Dehydro-D-gluconate transport (transport mechanism unknown - evidence from biolog data) | 5-Dehydro-D-gluconate [extracellular space] <-> 5-Dehydro-D-gluconate [cytosol] | several | - | - | -
N-Acetyl-D-glucosamine 1-phosphate transport (transport mechanism unknown - evidence from biolog data) | N-Acetyl-D-glucosamine 1-phosphate [extracellular space] <-> N-Acetyl-D-glucosamine 1-phosphate [cytosol] | several | - | - | -
Acetoin transport via ABC system | R Acetoin [extracellular space] + ATP [cytosol] + H2O [cytosol] -> R Acetoin [cytosol] + ADP [cytosol] + H+ [cytosol] + Phosphate [cytosol] | several | - | WP_034699055.1 or WP_079240747.1 | -
Dipeptide transport via ABC system ala-gln | Ala-Gln [extracellular space] + ATP [cytosol] + H2O [cytosol] -> ADP [cytosol] + Ala-Gln [cytosol] + H+ [cytosol] + Phosphate [cytosol] | several | - | WP_079240545.1 | -
Dipeptide transport via ABC system ala-gly | L-alanylglycine [extracellular space] + ATP [cytosol] + H2O [cytosol] -> ADP [cytosol] + L-alanylglycine [cytosol] + H+ [cytosol] + Phosphate [cytosol] | several | - | WP_079240545.1 | -
Dipeptide transport via ABC system ala-his | Ala-His [extracellular space] + ATP [cytosol] + H2O [cytosol] -> ADP [cytosol] + Ala-His [cytosol] + H+ [cytosol] + Phosphate [cytosol] | several | - | WP_079240545.1 | -
Dipeptide transport via ABC system ala-leu | Ala-Leu [extracellular space] + ATP [cytosol] + H2O [cytosol] -> ADP [cytosol] + Ala-Leu [cytosol] + H+ [cytosol] + Phosphate [cytosol] | several | - | WP_079240545.1 | -
Dipeptide transport via ABC system ala-thr | Ala-L-Thr-L [extracellular space] + ATP [cytosol] + H2O [cytosol] -> ADP [cytosol] + Ala-L-Thr-L [cytosol] + H+ [cytosol] + Phosphate [cytosol] | several | - | WP_079240545.1 | -
L-alanine transport via ABC system | L-Alanine [extracellular space] + ATP [cytosol] + H2O [cytosol] -> ADP [cytosol] + L-Alanine [cytosol] + H+ [cytosol] + Phosphate [cytosol] | several | - | WP_034692677.1 or WP_079243532.1 | -
L-ascorbate transport via PEP:Pyr PTS | L-Ascorbate [extracellular space] + Phosphoenolpyruvate [cytosol] -> L-ascorbate-6-phosphate [cytosol] + Pyruvate [cytosol] | several | - | - | -
Arsenite transport via diffusion (extracellular to cytoplasm) | Arsenite [cytosol] <-> Arsenite [extracellular space] | several | - | - | -
L-aspartate transport via ABC system | L-Aspartate [extracellular space] + ATP [cytosol] + H2O [cytosol] -> ADP [cytosol] + L-Aspartate [cytosol] + H+ [cytosol] + Phosphate [cytosol] | several | 3.6.3.21 | WP_034692677.1 or WP_079240979.1 or WP_079243532.1 | -
Cytochrome c peroxidase | 2 Ferrocytochrome c C42H53FeN8O6S2 [cytosol] + Hydrogen peroxide [periplasm] -> 2 Ferricytochrome c C42H52FeN8O6S2 [cytosol] + 2 H2O [periplasm] | several | - | WP_079240199.1 | -
Cadmium transport out via ABC system | ATP [cytosol] + Cadmium [cytosol] + H2O [cytosol] -> ADP [cytosol] + Cadmium [extracellular space] + H+ [cytosol] + Phosphate [cytosol] | several | 3.6.3.3, 3.6.3.46 | WP_409993845.1 | -
Methanethiol diffusion | Methanethiol [extracellular space] <-> Methanethiol [cytosol] | several | - | - | -
Choline transport via ABC system | ATP [cytosol] + Choline [extracellular space] + H2O [cytosol] -> ADP [cytosol] + Choline [cytosol] + H+ [cytosol] + Phosphate [cytosol] | several | - | WP_079242496.1 or (WP_079242497.1 and WP_079243532.1) or (WP_034692677.1 and WP_079240621.1 and WP_079242497.1) | -
Choline sulfate transport in via ABC system | ATP [cytosol] + Choline sulfate [extracellular space] + H2O [cytosol] -> ADP [cytosol] + Choline sulfate [cytosol] + H+ [cytosol] + Phosphate [cytosol] | several | - | WP_079242496.1 | -
MNXR1163 | ATP [cytosol] + Chsterol c [extracellular space] + H2O [cytosol] -> ADP [cytosol] + Chsterol c [cytosol] + H+ [cytosol] + Phosphate [cytosol] | several | - | - | -
L-carnitine transport via ABC system | ATP [cytosol] + L-Carnitine [extracellular space] + H2O [cytosol] -> ADP [cytosol] + L-Carnitine [cytosol] + H+ [cytosol] + Phosphate [cytosol] | several | - | WP_079242496.1 | -
L-cysteine transport via ABC system | ATP [cytosol] + L-Cysteine [extracellular space] + H2O [cytosol] -> ADP [cytosol] + L-Cysteine [cytosol] + H+ [cytosol] + Phosphate [cytosol] | several | 3.6.3.21 | WP_034692677.1 or WP_079243532.1 | -
Major Facilitator(MFS) TCDB:2.A.1.14.6 | Chloride [extracellular space] <-> Chloride [cytosol] | several | - | WP_079241708.1 or WP_185117017.1 | -
Dodecanoate transport via proton symport | Dodecanoate (n-C12:0) [periplasm] + H+ [periplasm] -> Dodecanoate (n-C12:0) [cytosol] + H+ [cytosol] | several | - | - | -
Dihydroxyacetone transport via facilitated diffusion | Dihydroxyacetone [extracellular space] <-> Dihydroxyacetone [cytosol] | several | - | - | -
Dipeptide transport via ABC system  ala asp | Ala L asp L [extracellular space] + ATP [cytosol] + H2O [cytosol] -> ADP [cytosol] + Ala L asp L [cytosol] + H+ [cytosol] + Phosphate [cytosol] | several | - | WP_079240545.1 | -
Dipeptide transport via ABC system  gly glu | ATP [cytosol] + Gly glu L [extracellular space] + H2O [cytosol] -> ADP [cytosol] + Gly glu L [cytosol] + H+ [cytosol] + Phosphate [cytosol] | several | - | WP_079240545.1 | -
Dipeptide transport via ABC system  met ala | ATP [cytosol] + H2O [cytosol] + Met L ala L C8H16N2O3S [extracellular space] -> ADP [cytosol] + H+ [cytosol] + Met L ala L C8H16N2O3S [cytosol] + Phosphate [cytosol] | several | - | WP_079240545.1 | -
Dipeptide transport via ABC system  gly asp | ATP [cytosol] + Gly asp L [extracellular space] + H2O [cytosol] -> ADP [cytosol] + Gly asp L [cytosol] + H+ [cytosol] + Phosphate [cytosol] | several | - | WP_079240545.1 | -
Dipeptide transport via ABC system  gly pro L | ATP [cytosol] + Gly pro L C7H12N2O3 [extracellular space] + H2O [cytosol] -> ADP [cytosol] + Gly pro L C7H12N2O3 [cytosol] + H+ [cytosol] + Phosphate [cytosol] | several | - | WP_079240545.1 | -
Dipeptide transport via ABC system  cgly | ATP [cytosol] + Cys Gly [extracellular space] + H2O [cytosol] -> ADP [cytosol] + Cys Gly [cytosol] + H+ [cytosol] + Phosphate [cytosol] | several | - | WP_079240545.1 | -
Dipeptide transport via ABC system  ala glu | Ala L glu L [extracellular space] + ATP [cytosol] + H2O [cytosol] -> ADP [cytosol] + Ala L glu L [cytosol] + H+ [cytosol] + Phosphate [cytosol] | several | - | WP_079240545.1 | -
Dipeptide transport via ABC system  gly asn | ATP [cytosol] + Gly asn L [extracellular space] + H2O [cytosol] -> ADP [cytosol] + Gly asn L [cytosol] + H+ [cytosol] + Phosphate [cytosol] | several | - | WP_079240545.1 | -
5-Deoxy-D-ribose transport by diffusion | 5'-deoxyribose [cytosol] -> 5'-deoxyribose [extracellular space] | several | - | - | -
S-methyl-5-thio-D-ribose 1-phosphate transport via diffusion | 5-Methylthio-5-deoxy-D-ribulose 1-phosphate [cytosol] -> 5-Methylthio-5-deoxy-D-ribulose 1-phosphate [extracellular space] | several | - | - | -
Iron (II) transport via ABC system | ATP [cytosol] + Fe2+ [extracellular space] + H2O [cytosol] -> ADP [cytosol] + Fe2+ [cytosol] + H+ [cytosol] + Phosphate [cytosol] | several | - | WP_034696809.1 or WP_079241529.1 or WP_079243654.1 | -
Iron (III) transport via ABC system | ATP [cytosol] + Iron (Fe3+) [extracellular space] + H2O [cytosol] -> ADP [cytosol] + Iron (Fe3+) [cytosol] + H+ [cytosol] + Phosphate [cytosol] | several | 3.6.3.30 | WP_079240621.1 or WP_079241531.1 | -
Iron  III  dicitrate transport via ABC system | ATP [cytosol] + 2 Citrate [extracellular space] + Iron (Fe3+) [extracellular space] + H2O [cytosol] -> ADP [cytosol] + 2 Citrate [cytosol] + Iron (Fe3+) [cytosol] + H+ [cytosol] + Phosphate [cytosol] | several | - | WP_079241531.1 | -
Fumarate reversible transport via symport | Fumarate [extracellular space] + H+ [extracellular space] -> Fumarate [cytosol] + H+ [cytosol] | several | - | WP_079242846.1 or WP_079243193.1 | -
G6P_Bt | Beta D glucose 6 phosphate [extracellular space] <-> Beta D glucose 6 phosphate [cytosol] | several | - | - | -
D-Galactarate transport (transport mechanism unknown - evidence from biolog data) | D-Galactarate [extracellular space] <-> D-Galactarate [cytosol] | several | - | - | -
D galactose transport in via proton symport | D-Galactose [extracellular space] + H+ [extracellular space] -> D-Galactose [cytosol] + H+ [cytosol] | several | - | WP_079240916.1 | -
L-glutamine transport via ABC system | ATP [cytosol] + L-Glutamine [extracellular space] + H2O [cytosol] -> ADP [cytosol] + L-Glutamine [cytosol] + H+ [cytosol] + Phosphate [cytosol] | several | 3.6.3.21 | WP_034692677.1 or WP_079240979.1 or WP_079243532.1 | -
Glucan transport via ATP transporter | ATP [cytosol] + Beta-1,3/1,4-glucan (Barley, n=6, Glc beta1->3,4 Glc) [extracellular space] + H2O [cytosol] -> ADP [cytosol] + Beta-1,3/1,4-glucan (Barley, n=6, Glc beta1->3,4 Glc) [cytosol] + H+ [cytosol] + Phosphate [cytosol] | several | - | - | -
Glucan transport via ATP transporter | ATP [cytosol] + Beta-1,3/1,4-glucan (Barley, n=4, Glc beta1->3,4 Glc) [extracellular space] + H2O [cytosol] -> ADP [cytosol] + Beta-1,3/1,4-glucan (Barley, n=4, Glc beta1->3,4 Glc) [cytosol] + H+ [cytosol] + Phosphate [cytosol] | several | - | - | -
L-glutamate transport via ABC system | ATP [cytosol] + L-Glutamate [extracellular space] + H2O [cytosol] -> ADP [cytosol] + L-Glutamate [cytosol] + H+ [cytosol] + Phosphate [cytosol] | several | 3.6.3.21 | WP_034692677.1 or WP_079240979.1 or WP_079243532.1 | -
L glutamate transport via proton symport  reversible | L-Glutamate [extracellular space] + H+ [extracellular space] -> L-Glutamate [cytosol] + H+ [cytosol] | several | - | WP_079242771.1 | -
Na+/glutamate symport | L-Glutamate [extracellular space] + Sodium [extracellular space] -> L-Glutamate [cytosol] + Sodium [cytosol] | several | - | WP_047434424.1 or WP_079242771.1 | -
Glycine betaine transport via ABC system | ATP [cytosol] + Glycine betaine [extracellular space] + H2O [cytosol] -> ADP [cytosol] + Glycine betaine [cytosol] + H+ [cytosol] + Phosphate [cytosol] | several | - | WP_079240653.1 or WP_079242496.1 or WP_079242900.1 or (WP_079240652.1 and WP_079240653.1) or (WP_079242497.1 and WP_079243532.1) or (WP_034692677.1 and WP_079240621.1 and WP_079242497.1) or (WP_079240651.1 and WP_079240652.1 and WP_079240653.1) | -
Gly-Cys ABC transporters | ATP [cytosol] + Gly-Cys [extracellular space] + H2O [cytosol] -> ADP [cytosol] + Gly-Cys [cytosol] + Phosphate [cytosol] | several | - | WP_079240545.1 | -
Dipeptide transport via ABC system gly-gln | ATP [cytosol] + Gly-Gln [extracellular space] + H2O [cytosol] -> ADP [cytosol] + Gly-Gln [cytosol] + H+ [cytosol] + Phosphate [cytosol] | several | - | WP_079240545.1 | -
Tripeptide transport | ATP [cytosol] + Glycine-glycine-glutamine tripeptide [extracellular space] + H2O [cytosol] -> ADP [cytosol] + Glycine-glycine-glutamine tripeptide [cytosol] + H+ [cytosol] + Phosphate [cytosol] | several | - | WP_079240545.1 | -
Gly-Leu ABC transporters | ATP [cytosol] + Gly-Leu [extracellular space] + H2O [cytosol] -> ADP [cytosol] + Gly-Leu [cytosol] + Phosphate [cytosol] | several | - | WP_079240545.1 | -
Dipeptide transport via ABC system gly-met | ATP [cytosol] + Gly-Met [extracellular space] + H2O [cytosol] -> ADP [cytosol] + Gly-Met [cytosol] + H+ [cytosol] + Phosphate [cytosol] | several | - | WP_079240545.1 | -
Gly-Phe ABC transporters | ATP [cytosol] + Gly-Phe [extracellular space] + H2O [cytosol] -> ADP [cytosol] + Gly-Phe [cytosol] + Phosphate [cytosol] | several | - | WP_079240545.1 | -
Gly-Try ABC transporters | ATP [cytosol] + Gly-Tyr [extracellular space] + H2O [cytosol] -> ADP [cytosol] + Gly-Tyr [cytosol] + Phosphate [cytosol] | several | - | WP_079240545.1 | -
Glutathione transport | ATP [cytosol] + Reduced glutathione [extracellular space] + H2O [cytosol] -> ADP [cytosol] + Reduced glutathione [cytosol] + H+ [cytosol] + Phosphate [cytosol] | several | - | WP_034692677.1 or WP_079240979.1 or WP_079243010.1 | -
H2s transport (diffusion) | Hydrogen sulfide [cytosol] <-> Hydrogen sulfide [extracellular space] | several | - | none (spontaneous) | -
Hexadecanoate transport via proton symport | H+ [periplasm] + Hexadecanoate (n-C16:0) [periplasm] -> H+ [cytosol] + Hexadecanoate (n-C16:0) [cytosol] | several | - | - | -
THIA Transport | 3-[(3aS,4S,5R,7aS)-5-hydroxy-7a-methyl-1-oxo-octahydro-1H-indene-4-carboxylate [extracellular space] <-> 3-[(3aS,4S,5R,7aS)-5-hydroxy-7a-methyl-1-oxo-octahydro-1H-indene-4-carboxylate [cytosol] | several | - | - | -
L-histidine transport via ABC system | ATP [cytosol] + H2O [cytosol] + L-Histidine [extracellular space] -> ADP [cytosol] + H+ [cytosol] + L-Histidine [cytosol] + Phosphate [cytosol] | several | 3.6.3.21 | WP_034692677.1 or WP_079243532.1 | -
L-isoleucine transport via ABC system | ATP [cytosol] + H2O [cytosol] + L-Isoleucine [extracellular space] -> ADP [cytosol] + H+ [cytosol] + L-Isoleucine [cytosol] + Phosphate [cytosol] | several | - | WP_034692677.1 or WP_079243532.1 | -
Inositol transport in via ABC transport | ATP [cytosol] + H2O [cytosol] + Myo-Inositol [extracellular space] -> ADP [cytosol] + H+ [cytosol] + Myo-Inositol [cytosol] + Phosphate [cytosol] | several | - | WP_034692677.1 | -
Potassium ABC transporter | ATP [cytosol] + H2O [cytosol] + Potassium [extracellular space] -> ADP [cytosol] + H+ [cytosol] + Potassium [cytosol] + Phosphate [cytosol] | several | 3.6.3.10, 3.6.3.12 | (WP_079240700.1 and WP_079240701.1) or (WP_079240701.1 and WP_079240702.1) | -
Potassium transport via uniport (facilitated diffusion) | Potassium [extracellular space] <-> Potassium [cytosol] | several | - | WP_079241010.1 | -
L-leucine transport via ABC system | ATP [cytosol] + H2O [cytosol] + L-Leucine [extracellular space] -> ADP [cytosol] + H+ [cytosol] + L-Leucine [cytosol] + Phosphate [cytosol] | several | - | WP_034692677.1 or WP_079243532.1 | -
Laminoribiose transport via ABC-transporter | ATP [cytosol] + H2O [cytosol] + Laminaribiose [extracellular space] -> ADP [cytosol] + H+ [cytosol] + Laminaribiose [cytosol] + Phosphate [cytosol] | several | - | - | -
Tripeptide transport | ATP [cytosol] + H2O [cytosol] + Lysine-glutamine-glycine tripeptide [extracellular space] -> ADP [cytosol] + H+ [cytosol] + Lysine-glutamine-glycine tripeptide [cytosol] + Phosphate [cytosol] | several | - | WP_079240545.1 | -
L lysine transport out via proton antiport reversible | H+ [extracellular space] + L-Lysine [cytosol] -> H+ [cytosol] + L-Lysine [extracellular space] | several | - | WP_079242513.1 | -
MALTHPabc | ATP [cytosol] + H2O [cytosol] + Maltoheptaose [extracellular space] -> ADP [cytosol] + H+ [cytosol] + Maltoheptaose [cytosol] + Phosphate [cytosol] | several | - | - | -
L malate reversible transport via proton symport | H+ [extracellular space] + L-Malate [extracellular space] -> H+ [cytosol] + L-Malate [cytosol] | several | - | WP_079242846.1 or WP_079243193.1 | -
Namalate symporter | L-Malate [extracellular space] + Sodium [extracellular space] -> L-Malate [cytosol] + Sodium [cytosol] | several | - | WP_079242846.1 | -
Mannotetraose transport via ABC transporter | ATP [cytosol] + H2O [cytosol] + Mannotetraose [extracellular space] -> ADP [cytosol] + H+ [cytosol] + Mannotetraose [cytosol] + Phosphate [cytosol] | several | - | - | -
Melibiose transport (transport mechanism unknown - evidence from biolog data) | Melibiose [extracellular space] <-> Melibiose [cytosol] | several | - | - | -
D-methionine transport via ABC system | ATP [cytosol] + H2O [cytosol] + D-Methionine [extracellular space] -> ADP [cytosol] + H+ [cytosol] + D-Methionine [cytosol] + Phosphate [cytosol] | several | - | WP_034692677.1 or WP_034692990.1 | -
L-methionine transport via ABC system | ATP [cytosol] + H2O [cytosol] + L-Methionine [extracellular space] -> ADP [cytosol] + H+ [cytosol] + L-Methionine [cytosol] + Phosphate [cytosol] | several | - | WP_034692677.1 or WP_079243532.1 | -
Magnesium transport in/out via permease (no H+) | Magnesium [cytosol] <-> Magnesium [extracellular space] | several | - | WP_034692244.1 or WP_079240116.1 or WP_079240694.1 or WP_079242541.1 | -
Manganese transport via ABC system | ATP [cytosol] + H2O [cytosol] + Manganese [extracellular space] -> ADP [cytosol] + H+ [cytosol] + Manganese [cytosol] + Phosphate [cytosol] | several | 3.6.3.35 | WP_079241843.1 | -
Manganese transport in via proton symport | H+ [extracellular space] + Manganese [extracellular space] -> H+ [cytosol] + Manganese [cytosol] | several | - | WP_079240989.1 | -
Nickel transport via ABC system | ATP [cytosol] + H2O [cytosol] + Nickel [extracellular space] -> ADP [cytosol] + H+ [cytosol] + Nickel [cytosol] + Phosphate [cytosol] | several | 3.6.3.24 | WP_034692990.1 | -
Octadecanoate transport via proton symport | H+ [periplasm] + Octadecanoate (n-C18:0) [periplasm] -> H+ [cytosol] + Octadecanoate (n-C18:0) [cytosol] | several | - | - | -
PHDCAt | Phenol palmitic acid [extracellular space] <-> Phenol palmitic acid [cytosol] | several | - | - | -
L phenylalanine reversible transport via proton symport | H+ [extracellular space] + L-Phenylalanine [extracellular space] -> H+ [cytosol] + L-Phenylalanine [cytosol] | several | - | WP_079243166.1 | -
Phosphate transport via ABC system | ATP [cytosol] + H2O [cytosol] + Phosphate [extracellular space] -> ADP [cytosol] + H+ [cytosol] + 2 Phosphate [cytosol] | several | 3.6.3.27 | WP_079243325.1 | -
Inorganic diphosphatase (sodium translocation) | H2O [cytosol] + Sodium [cytosol] + Diphosphate [cytosol] -> H+ [cytosol] + Sodium [extracellular space] + 2 Phosphate [cytosol] | several | - | WP_079241460.1 | -
Ppdima translocase | Phenol phthiocerol dimycocerosate (Mtb) [cytosol] -> Phenol phthiocerol dimycocerosate (Mtb) [extracellular space] | several | - | WP_079241759.1 | -
L-proline transport via ABC system | ATP [cytosol] + H2O [cytosol] + L-Proline [extracellular space] -> ADP [cytosol] + H+ [cytosol] + Phosphate [cytosol] + L-Proline [cytosol] | several | - | WP_034692677.1 or WP_079243532.1 or (WP_079240652.1 and WP_079240653.1) or (WP_079242497.1 and WP_079242900.1) or (WP_079240651.1 and WP_079240652.1 and WP_079240653.1) | -
Putrescine transport via ABC system | ATP [cytosol] + H2O [cytosol] + Putrescine [extracellular space] -> ADP [cytosol] + H+ [cytosol] + Phosphate [cytosol] + Putrescine [cytosol] | several | 3.6.3.31 | WP_079240621.1 or WP_079242817.1 | -
Agmatine/putrescine antiporter (periplasm) | Agmatine [periplasm] + Putrescine [cytosol] <-> Agmatine [cytosol] + Putrescine [periplasm] | several | - | WP_079243166.1 | -
SALCt | Salicylate [extracellular space] <-> Salicylate [cytosol] | several | - | - | -
Tripeptide transport | ATP [cytosol] + H2O [cytosol] + Serine-glutamine-glycine tripeptide [extracellular space] -> ADP [cytosol] + H+ [cytosol] + Phosphate [cytosol] + Serine-glutamine-glycine tripeptide [cytosol] | several | - | WP_079240545.1 | -
Siderophore Mediated Iron Acquisition: Staphyloferrin A transport via ABC | ATP [cytosol] + H2O [cytosol] + Iron bound extracellular staphyloferrin B [extracellular space] -> ADP [cytosol] + Fe2+ [cytosol] + H+ [cytosol] + Phosphate [cytosol] + Staphyloferrin B [cytosol] | several | - | WP_079241529.1 | -
STFRNBt | Staphyloferrin B [cytosol] -> Staphyloferrin B [extracellular space] | several | - | - | -
Siderophore Mediated Iron Acquisition: Staphyloferrin B transport via ABC | ATP [cytosol] + H2O [cytosol] + Iron bound extracellular staphyloferrin A [extracellular space] -> ADP [cytosol] + Fe2+ [cytosol] + H+ [cytosol] + Phosphate [cytosol] + Staphyloferrin A [cytosol] | several | - | WP_079241529.1 | -
Siderophore Mediated Iron Acquisition: Staphyloferrin A export | ATP [cytosol] + H2O [cytosol] + Staphyloferrin A [cytosol] -> ADP [cytosol] + H+ [cytosol] + Phosphate [cytosol] + Staphyloferrin A [extracellular space] | several | - | WP_079241529.1 | -
STFRNAt | Staphyloferrin A [cytosol] -> Staphyloferrin A [extracellular space] | several | - | WP_079240129.1 | -
Sulfate transport in via proton symport | H+ [extracellular space] + Sulfate [extracellular space] -> H+ [cytosol] + Sulfate [cytosol] | several | - | WP_079240509.1 | -
Spermidine transport via ABC system | ATP [cytosol] + H2O [cytosol] + Spermidine [extracellular space] -> ADP [cytosol] + H+ [cytosol] + Phosphate [cytosol] + Spermidine [cytosol] | several | 3.6.3.31 | WP_079240621.1 | -
Sulfur diffusion | Sulfur [extracellular space] <-> Sulfur [cytosol] | several | - | none (spontaneous) | -
Alpha,alpha'-Trehalose 6-phosphate transport (transport mechanism unknown - evidence from biolog data) | Alpha,alpha'-Trehalose 6-phosphate [extracellular space] <-> Alpha,alpha'-Trehalose 6-phosphate [cytosol] | several | - | - | -
L tryptophan reversible transport via proton symport | H+ [extracellular space] + L-Tryptophan [extracellular space] -> H+ [cytosol] + L-Tryptophan [cytosol] | several | - | WP_079243166.1 | -
Tetradecanoate transport via proton symport | H+ [periplasm] + Tetradecanoate (n-C14:0) [periplasm] -> H+ [cytosol] + Tetradecanoate (n-C14:0) [cytosol] | several | - | - | -
L tyrosine reversible transport via proton symport | H+ [extracellular space] + L-Tyrosine [extracellular space] -> H+ [cytosol] + L-Tyrosine [cytosol] | several | - | WP_079243166.1 | -
L-valine transport via ABC system | ATP [cytosol] + H2O [cytosol] + L-Valine [extracellular space] -> ADP [cytosol] + H+ [cytosol] + Phosphate [cytosol] + L-Valine [cytosol] | several | - | WP_034692677.1 or WP_079243532.1 | -
Xylotriose ABC transport | ATP [cytosol] + H2O [cytosol] + Xylotriose [extracellular space] -> ADP [cytosol] + H+ [cytosol] + Phosphate [cytosol] + Xylotriose [cytosol] | several | - | - | -
Oligo-xylan ABC transport | ATP [cytosol] + H2O [cytosol] + Xylan (4 backbone units, 1 glcur side chain) [extracellular space] -> ADP [cytosol] + H+ [cytosol] + Phosphate [cytosol] + Xylan (4 backbone units, 1 glcur side chain) [cytosol] | several | - | - | -
Xylobiose ABC transport | ATP [cytosol] + H2O [cytosol] + Xylobiose [extracellular space] -> ADP [cytosol] + H+ [cytosol] + Phosphate [cytosol] + Xylobiose [cytosol] | several | - | - | -
Zinc transport via ABC system | ATP [cytosol] + H2O [cytosol] + Zinc [extracellular space] -> ADP [cytosol] + H+ [cytosol] + Phosphate [cytosol] + Zinc [cytosol] | several | 3.6.3.5 | WP_079240762.1 or WP_409993845.1 | -
Facilitated diffusion | Folate [extracellular space] -> Folate [cytosol] | several | - | - | -
Calcium transport inout via proton antiporter | Calcium [cytosol] + H+ [extracellular space] -> Calcium [extracellular space] + H+ [cytosol] | several | - | WP_079243806.1 | -
Citrate transport in via Ca complex | Calcium [extracellular space] + Citrate [extracellular space] + H+ [extracellular space] -> Calcium [cytosol] + Citrate [cytosol] + H+ [cytosol] | several | - | WP_079243192.1 | -
Cobalt (Co+2) transport via diffusion (extracellular to cytoplasm) | Co2+ [cytosol] <-> Co2+ [extracellular space] | several | - | WP_079240116.1 or WP_079242541.1 | -
Cobalt transport via ABC system | ATP [cytosol] + Co2+ [extracellular space] + H2O [cytosol] -> ADP [cytosol] + Co2+ [cytosol] + H+ [cytosol] + Phosphate [cytosol] | several | - | WP_079240762.1 or WP_079240979.1 or WP_079243010.1 | -
Copper transport via ABC system | ATP [cytosol] + Copper [extracellular space] + H2O [cytosol] -> ADP [cytosol] + Copper [cytosol] + H+ [cytosol] + Phosphate [cytosol] | several | 3.6.3.4 | WP_079241445.1 | -
Copper export via ATPase | ATP [cytosol] + Copper [cytosol] + H2O [cytosol] -> ADP [cytosol] + Copper [extracellular space] + H+ [cytosol] + Phosphate [cytosol] | several | 3.6.3.4 | WP_079243484.1 | -
D-ribose transport via ABC system | ATP [cytosol] + H2O [cytosol] + D-Ribose [extracellular space] -> ADP [cytosol] + H+ [cytosol] + Phosphate [cytosol] + D-Ribose [cytosol] | several | 3.6.3.17 | WP_079240272.1 or WP_079241478.1 or WP_079241506.1 | -
D ribose transport out via ABC system | ATP [cytosol] + H2O [cytosol] + D-Ribose [cytosol] -> ADP [cytosol] + H+ [cytosol] + Phosphate [cytosol] + D-Ribose [extracellular space] | several | - | WP_079241506.1 | -

Genes: WP_034699055.1, WP_079240747.1, WP_079243166.1, WP_079240545.1, WP_034692677.1, WP_079243532.1, WP_079240979.1, WP_079243806.1, WP_079240199.1, WP_409993845.1, WP_079242496.1, WP_079242497.1, WP_079240621.1, WP_079243192.1, WP_079240116.1, WP_079242541.1, WP_079240762.1, WP_079243010.1, WP_079241708.1, WP_185117017.1, WP_079241445.1, WP_079243484.1, WP_034696809.1, WP_079241529.1, WP_079243654.1, WP_079241531.1, WP_079242846.1, WP_079243193.1, WP_079240916.1, WP_079242771.1, WP_047434424.1, WP_079240653.1, WP_079242900.1, WP_079240652.1, WP_079240651.1, WP_079240700.1, WP_079240701.1, WP_079240702.1, WP_079241010.1, WP_079242513.1, WP_034692990.1, WP_034692244.1, WP_079240694.1, WP_079241843.1, WP_079240989.1, WP_079243325.1, WP_079241460.1, WP_079241759.1, WP_079242817.1, WP_079240272.1, WP_079241478.1, WP_079241506.1, WP_079240509.1, WP_079240129.1

Subsystem: Transport